Terpenoid backbone biosynthesis in Streptococcus agalactiae FSL S3 654
Subsystem of AGORA2 Streptococcus agalactiae FSL S3 654, a genome-scale metabolic model of Streptococcus agalactiae FSL S3 654, version 2.01. It holds 8 reactions and 6 genes.

1. geranylgeranyltranstransferase, EC 2.5.1.81
   2-trans,6-trans,10-trans-geranylgeranyl diphosphate(3-) + Isopentenyl diphosphate → all-trans-Pentaprenyl diphosphate + Diphosphate  (cytosol)
   Genes: SAG0009_RS0108890

2. trans-pentaprenyltranstransferase, EC 2.5.1.90
   Isopentenyl diphosphate + all-trans-Pentaprenyl diphosphate → all-trans-Hexaprenyl diphosphate + Diphosphate  (cytosol)
   Genes: SAG0009_RS0108890

3. trans-hexaprenyltranstransferase, EC 2.5.1.30
   all-trans-Hexaprenyl diphosphate + Isopentenyl diphosphate → all-trans-Heptaprenyl diphosphate + Diphosphate  (cytosol)
   Genes: SAG0009_RS0108890 and unknown gene

4. all-trans-Heptaprenyltransferase, EC 2.5.1.90
   all-trans-Heptaprenyl diphosphate + Isopentenyl diphosphate → all-trans-Octaprenyl diphosphate + Diphosphate  (cytosol)

5. dimethylallyl-diphosphate:leachianone-G 2-dimethylallyltransferase
   Dimethylallyl diphosphate + Leachianone G ⇌ Diphosphate + Sophoraflavanone G  (cytosol)
   Genes: SAG0009_RS0110820

6. 2-C-methyl-D-erythritol 4-phosphate cytidylyltransferase, EC 2.7.7.60
   2-C-methyl-D-erythritol 4-phosphate + CTP + H+ → 4-(cytidine 5-diphospho)-2-C-methyl-D-erythritol + Diphosphate  (cytosol)
   Genes: SAG0009_RS0107490 or WP_001865311.1

7. 4-(cytidine 5-diphospho)-2-C-methyl-D-erythritol kinase, EC 2.7.1.148
   4-(cytidine 5-diphospho)-2-C-methyl-D-erythritol + ATP → 2-phospho-4-(cytidine 5-diphospho)-2-C-methyl-D-erythritol + ADP + H+  (cytosol)
   Genes: SAG0009_RS0108680

8. S-prenyl-L-cysteine:oxygen oxidoreductase
   H2O + O2 + Prenyl-L-cysteine → L-cysteine + Hydrogen peroxide + Prenal  (cytosol)
   Genes: WP_000438895.1

Genes: SAG0009_RS0108680, SAG0009_RS0108890, SAG0009_RS0110820, SAG0009_RS0107490, WP_001865311.1, WP_000438895.1